One subsystem of bin_13_unicycler (gzampieri/coco_paper), a genome-scale metabolic model of an organism or community that the file does not name: 3 reactions and 5 genes.
The model file names no subsystems; reactions are grouped by the subsystem or pathway that their identifiers have in BiGG, VMH, KEGG or MetaCyc, so a group may be only a fragment of its pathway.

1. Pyruvate carboxylase, EC 6.4.1.1
   ATP + Bicarbonate + Pyruvate => ADP + H+ + Oxaloacetate + Phosphate  (cytosol)
   Genes: bin_13_unicycler__1_551 or bin_13_unicycler__2_69 or bin_13_unicycler__8_161

2. Pyruvate dehydrogenase (dihydrolipoamide dehydrogenase) reversible, EC 1.8.1.4
   NAD+ + Dihydrolipoamide => H+ + NADH + Lipoamide  (cytosol)
   Genes: bin_13_unicycler__1_327 or bin_13_unicycler__4_165

3. Oxoglutarate dehydrogenase (lipoamide), EC 1.2.4.2
   2-Oxoglutarate + H+ + Lipoamide <=> CO2 + S Succinyldihydrolipoamide  (cytosol)

Genes: bin_13_unicycler__1_551, bin_13_unicycler__2_69, bin_13_unicycler__8_161, bin_13_unicycler__1_327, bin_13_unicycler__4_165

Subsystem: TCA cycle